Glycolysis/gluconeogenesis in Escherichia coli MP021566 1
Subsystem of AGORA2 Escherichia coli MP021566 1, a genome-scale metabolic model of Escherichia coli MP021566 1, version 2.01. It holds 38 reactions and 63 genes.

reaction | equation | compartment | EC | gene rule | PMID
6-phospho-beta-glucosidase | Water + Salicin 6-phosphate => 2-(Hydroxymethyl)phenol + D-Glucose 6-phosphate | cytosol | 3.2.1.86 | WP_000643218.1 or ECMP0215661_RS05995 or WP_000078757.1 or WP_001394742.1 or WP_000110363.1 or ECMP0215661_RS01990 | -
alpha-D-Glucose 6-phosphate ketol-isomerase | D-Glucose 6-phosphate <=> beta-D-glucose 6-phosphate | cytosol | 5.3.1.9 | ECMP0215661_RS22520 or WP_000789986.1 | -
beta-D-Glucose 6-phosphate ketol-isomerase | beta-D-glucose 6-phosphate <=> D-Fructose 6-phosphate | cytosol | 5.3.1.9 | WP_000789986.1 or ECMP0215661_RS22520 | -
Phosphofructokinase | ATP + D-Fructose 6-phosphate => ADP + D-Fructose 1,6-bisphosphate + proton | cytosol | 2.7.1.11 | 1116138.3.2439_23.peg or 1116138.3.4910_22.peg | -
Fructose-Bisphosphate Aldolase | D-Fructose 1,6-bisphosphate <=> Dihydroxyacetone phosphate + Glyceraldehyde 3-phosphate | cytosol | 4.1.2.13 | 1116138.3.2899_4.peg or 1116138.3.3787_5.peg | -
Triose-Phosphate Isomerase | Dihydroxyacetone phosphate <=> Glyceraldehyde 3-phosphate | cytosol | 5.3.1.1 | 1116138.3.4914_45.peg | -
Glyceraldehyde-3-Phosphate Dehydrogenase | Glyceraldehyde 3-phosphate + Nicotinamide adenine dinucleotide + hydrogenphosphate <=> 3-Phospho-D-glyceroyl phosphate + proton + Nicotinamide adenine dinucleotide - reduced | cytosol | 1.2.1.12, 1.2.1.59 | 1116138.3.1949_11.peg | -
Acylphosphatase | 3-Phospho-D-glyceroyl phosphate + Water => 3-Phospho-D-glycerate + proton + hydrogenphosphate | cytosol | 3.6.1.7 | ECMP0215661_RS15880 | -
Phosphoglycerate Kinase | 3-Phospho-D-glycerate + ATP <=> 3-Phospho-D-glyceroyl phosphate + ADP | cytosol | 2.7.2.3 | 1116138.3.3788_30.peg | -
Diphosphoglyceromutase | 3-Phospho-D-glyceroyl phosphate <=> 2,3-bisphosphonato-D-glycerate(5-) + proton | cytosol | 5.4.2.4 | ECMP0215661_RS10170 or ECMP0215661_RS10110 | -
Phosphoglycerate Mutase | D-Glycerate 2-phosphate <=> 3-Phospho-D-glycerate | cytosol | 5.4.2.1, 5.4.2.11, 5.4.2.12 | 1116138.3.1258_33.peg or 1116138.3.420_33.peg or 1116138.3.4546_34.peg | -
Fructose-Bisphosphatase | D-Fructose 1,6-bisphosphate + Water => D-Fructose 6-phosphate + hydrogenphosphate | cytosol | 3.1.3.11 | 1116138.3.287_8.peg or 1116138.3.3797_10.peg or 1116138.3.4920_10.peg | -
Glucose-6-Phosphate Isomerase | D-Glucose 6-phosphate <=> D-Fructose 6-phosphate | cytosol | 5.3.1.9 | 1116138.3.17_27.peg | -
phosphoglucomutase | beta D-Glucose 1-phosphate <=> beta-D-glucose 6-phosphate | cytosol | 5.4.2.2 | (WP_000775794.1 or ECMP0215661_RS14130) or (WP_000775794.1 or ECMP0215661_RS14130) | -
Phosphoglucomutase | D-Glucose 1-phosphate <=> D-Glucose 6-phosphate | cytosol | 5.4.2.2, 5.4.2.5, 5.4.2.8 | (ECMP0215661_RS17445 or WP_001297249.1) or (ECMP0215661_RS14130 or WP_000775794.1) | -
Salicin 6 phosphate glucohydrolase | Water + Salicin 6-phosphate => 2-(Hydroxymethyl)phenol + beta-D-glucose 6-phosphate | cytosol | 3.2.1.86 | ECMP0215661_RS06835 or (ECMP0215661_RS01990 or WP_000110363.1 or WP_000078757.1 or WP_001394742.1 or ECMP0215661_RS05995 or WP_000643218.1) or (WP_000110363.1 or ECMP0215661_RS01990 or ECMP0215661_RS05995 or WP_000643218.1 or WP_000078757.1 or WP_001394742.1) | -
Arbutin 6-phosphate glucohydrolase | Arbutin 6-phosphate + Water => D-Glucose 6-phosphate + Hydroquinone | cytosol | 3.2.1.86 | WP_000110363.1 or ECMP0215661_RS01990 or ECMP0215661_RS05995 or WP_000643218.1 or WP_001394742.1 or WP_000078757.1 | -
Arbutin 6-phosphate glucohydrolase | Arbutin 6-phosphate + Water => beta-D-glucose 6-phosphate + Hydroquinone | cytosol | 3.2.1.86 | ECMP0215661_RS06835 or (WP_000110363.1 or ECMP0215661_RS01990 or WP_000643218.1 or ECMP0215661_RS05995 or WP_001394742.1 or WP_000078757.1) or (WP_001394742.1 or WP_000078757.1 or WP_000643218.1 or ECMP0215661_RS05995 or ECMP0215661_RS01990 or WP_000110363.1) | -
alpha-D-Hexose 1-phosphate 1,6-phosphomutase | alpha-D-Hexose 1-phosphate <=> alpha-D-Hexose 6-phosphate | cytosol | - | WP_000775794.1 or ECMP0215661_RS14130 | -
alcohol dehydrogenase (ethanol) | Ethanol + Nicotinamide adenine dinucleotide <=> Acetaldehyde + proton + Nicotinamide adenine dinucleotide - reduced | cytosol | 1.1.1.1, 1.1.1.71 | (WP_000061766.1 or ECMP0215661_RS14525 or ECMP0215661_RS21170 or WP_000737356.1 or WP_001058802.1 or ECMP0215661_RS13645) or (ECMP0215661_RS13645 or WP_001058802.1 or ECMP0215661_RS21170 or WP_000737356.1 or WP_000061766.1 or ECMP0215661_RS14525) | -
Aldehyde Dehydrogenase (Acetaldehyde, NAD) | Acetaldehyde + Water + Nicotinamide adenine dinucleotide => Acetate + 2 proton + Nicotinamide adenine dinucleotide - reduced | cytosol | 1.2.1.3, 1.2.1.5 | WP_000153502.1 | -
Acetyl Coenzyme A Synthetase | Acetate + ATP + Coenzyme A => Acetyl-CoA + AMP + Diphosphate | cytosol | 6.2.1.1 | ECMP0215661_RS22300 or WP_001750993.1 | -
pyruvate dehydrogenase (dihydrolipoamide) reversible | S-Acetyldihydrolipoamide + Coenzyme A <=> Acetyl-CoA + dihydrolipoamide | cytosol | 2.3.1.12 | ECMP0215661_RS20190 | -
pyruvate dehydrogenase (dihydrolipoamide dehydrogenase) | dihydrolipoamide + Nicotinamide adenine dinucleotide => proton + lipoamide + Nicotinamide adenine dinucleotide - reduced | cytosol | 1.8.1.4 | ECMP0215661_RS20185 or ECMP0215661_RS20185 or ECMP0215661_RS19150 | -
aldehyde dehydrogenase D glyceraldehyde NAD | D-Glyceraldehyde + Water + Nicotinamide adenine dinucleotide => D-glycerate + 2 proton + Nicotinamide adenine dinucleotide - reduced | cytosol | - | WP_000153502.1 | -
6-phospho-beta-glucosidase | 6-Phospho-beta-D-glucosyl-(1,4)-D-glucose + Water => D-Glucose 6-phosphate + D-glucose | cytosol | 3.2.1.86 | (WP_000110363.1 or ECMP0215661_RS01990 or ECMP0215661_RS05995 or WP_000643218.1 or WP_001394742.1 or WP_000078757.1) or (WP_000110363.1 or ECMP0215661_RS01990 or WP_000643218.1 or ECMP0215661_RS05995 or WP_001394742.1 or WP_000078757.1) | -
aldose 1-epimerase (glucose), reversible | beta D-glucose <=> D-glucose | cytosol | 5.1.3.3 | (ECMP0215661_RS17005 or WP_001167548.1) or ECMP0215661_RS16990 | -
Hexokinase (D-Glucose:ATP) | ATP + D-glucose => ADP + D-Glucose 6-phosphate + proton | cytosol | 2.7.1.1, 2.7.1.2 | ECMP0215661_RS08550 or WP_000170346.1 | -
Enolase | D-Glycerate 2-phosphate <=> Water + Phosphoenolpyruvate | cytosol | 4.2.1.11 | 1116138.3.3653_3.peg | -
Pyruvate Kinase | ADP + proton + Phosphoenolpyruvate => ATP + Pyruvate | cytosol | 2.7.1.40 | 1116138.3.2390_36.peg or 1116138.3.2583_36.peg | -
L-Lactate Dehydrogenase | L-lactate + Nicotinamide adenine dinucleotide <=> proton + Nicotinamide adenine dinucleotide - reduced + Pyruvate | cytosol | 1.1.1.27 | ECMP0215661_RS02630 or ECMP0215661_RS02630 | -
phosphoenolpyruvate synthase | ATP + Water + Pyruvate => AMP + 2 proton + Phosphoenolpyruvate + hydrogenphosphate | cytosol | 2.7.9.2 | ECMP0215661_RS11995 or WP_000069375.1 | -
fructose-1-phosphate kinase | ATP + D-Fructose 1-phosphate => ADP + D-Fructose 1,6-bisphosphate + proton | cytosol | 2.7.1.56 | ((ECMP0215661_RS09560 or WP_000091263.1) and unknown gene) or (WP_000053455.1 or ECMP0215661_RS17000) | -
Glucose-1-phosphatase, irreversible | D-Glucose 1-phosphate + Water => D-glucose + hydrogenphosphate | cytosol | - | ECMP0215661_RS15710 | -
glucose-1-phosphate adenylyltransferase | ATP + D-Glucose 1-phosphate + proton => ADP alpha-D-glucoside(2-) + Diphosphate | cytosol | 2.7.7.27 | unknown gene and (ECMP0215661_RS03550 or WP_000253975.1) | -
ATPD-glucose 6-phosphotransferase | ATP + beta D-glucose => ADP + beta-D-glucose 6-phosphate + proton | cytosol | 2.7.1.1 | WP_000170346.1 or ECMP0215661_RS08550 | -
3-Phospho-D-erythronate hydro-lyase | 3-Phospho-D-erythronate <=> Water + Phosphoenol-4-deoxy-3-tetrulosonate | cytosol | - | WP_001255601.1 or ECMP0215661_RS09105 | -
Phosphofructokinase | ATP + D-Tagatose 6-phosphate => ADP + proton + D-Tagatose 1,6-biphosphate | cytosol | 2.7.1.11 | (unknown gene and (WP_000091263.1 or ECMP0215661_RS09560)) or ECMP0215661_RS00810 or (WP_000053455.1 or ECMP0215661_RS17000) | -